One subsystem of Draft network from reut st, a genome-scale metabolic model of Ralstonia pseudosolanacearum GMI1000: 17 reactions and 3 genes.
The model file names no subsystems; reactions are grouped by the subsystem or pathway that their identifiers have in BiGG, VMH, KEGG or MetaCyc, so a group may be only a fragment of its pathway.

reaction | equation | compartment | EC | gene rule | PMID
benzoate 1,2-dioxygenase | Oxygen + 3_Fluorobenzoate + Nicotinamide adenine dinucleotide reduced + H → 5 Fluorocyclohexadiene cis cis 1 2 diol 1 carboxylate + NAD+ | cytosol | 1.14.12.10 | no_ortholog | -
1,6-dihydroxycyclohexa-2,4-diene-1-carboxylate dehydrogenase | 5 Fluorocyclohexadiene cis cis 1 2 diol 1 carboxylate + NAD+ → Nicotinamide adenine dinucleotide reduced + CO2 + 4_Fluorocatechol | cytosol | 1.3.1.25 | no_ortholog | -
catechol 1,2-dioxygenase | 4_Fluorocatechol + Oxygen → 2 H + 3 Fluoro cis cis muconate | cytosol | 1.13.11.1 | no_ortholog | -
muconate cycloisomerase | 3 Fluoro cis cis muconate + H → 4_Fluoromuconolactone | cytosol | 5.5.1.1 | no_ortholog | -
carboxymethylenebut enolidase | H2O + 4_Fluoromuconolactone → 2 H + Hydrofluoric_acid + 2_Maleylacetate | cytosol | 3.1.1.45 | (RSc2228) or (no_ortholog) | -
haloacetate dehalogenase | Hydrofluoric_acid + H + Glycolate ⇌ H2O + Fluoroacetate | cytosol | 3.8.1.3 | NOGPR | -
fluoroacetaldehyde:NAD+ oxidoreductase | Fluoroacetate + Nicotinamide adenine dinucleotide reduced + 2 H ⇌ NAD+ + Fluoroacetaldehyde + H2O | cytosol | 1.2.1.69 | NOGPR | -
fluoroacetaldehyde:Lthreonine aldehydetransferase | L_Threonine + Fluoroacetaldehyde ⇌ 4 Fluoro L threonine + Acetaldehyde | cytosol | 2.2.1.8 | NOGPR | -
benzoate 1,2-dioxygenase | Oxygen + H + Nicotinamide adenine dinucleotide reduced + 4_Fluorobenzoate → NAD+ + 4 Fluorocyclohexadiene cis cis 1 2 diol 1 carboxylate | cytosol | 1.14.12.10 | no_ortholog | -
1,6-dihydroxycyclohexa-2,4-diene-1-carboxylate dehydrogenase | 4 Fluorocyclohexadiene cis cis 1 2 diol 1 carboxylate + NAD+ → CO2 + Nicotinamide adenine dinucleotide reduced + 4_Fluorocatechol | cytosol | 1.3.1.25 | no_ortholog | -
benzoate 1,2-dioxygenase | Nicotinamide adenine dinucleotide reduced + 2_Fluorobenzoate + Oxygen + H → 2 Fluorocyclohexadiene cis cis 1 2 diol 1 carboxylate + NAD+ | cytosol | 1.14.12.10 | no_ortholog | -
benzoate 1,2-dioxygenase | H + 2_Fluorobenzoate + Oxygen + Nicotinamide adenine dinucleotide reduced → 6 Fluorocyclohexadiene cis cis 1 2 diol 1 carboxylate + NAD+ | cytosol | 1.14.12.10 | no_ortholog | -
benzoate 1,2-dioxygenase | Oxygen + H + Nicotinamide adenine dinucleotide reduced + 3_Fluorobenzoate → 3 Fluorocyclohexadiene cis cis 1 2 diol 1 carboxylate + NAD+ | cytosol | 1.14.12.10 | no_ortholog | -
1,6-dihydroxycyclohexa-2,4-diene-1-carboxylate dehydrogenase | 3 Fluorocyclohexadiene cis cis 1 2 diol 1 carboxylate + NAD+ → Nicotinamide adenine dinucleotide reduced + 3_Fluorocatechol + CO2 | cytosol | 1.3.1.25 | no_ortholog | -
catechol 1,2-dioxygenase | 3_Fluorocatechol + Oxygen → 2 Fluoro cis cis muconate + 2 H | cytosol | 1.13.11.1 | no_ortholog | -
fluorobenzene dihydrodiol dehydrogenase | NAD+ + 4 Fluorocyclohexadiene cis cis 1 2 diol → 4_Fluorocatechol + Nicotinamide adenine dinucleotide reduced + H | cytosol | 1.3.1.- | no_ortholog | -
carboxymethylenebut enolidase | 5_Fluoromuconolactone + H2O → 2_Maleylacetate + 2 H + Hydrofluoric_acid | cytosol | 3.1.1.45 | (RSc2228) or (no_ortholog) | -

Genes: NOGPR, no_ortholog, RSc2228

Subsystem: Fluorobenzoate degradation